C5-Branched dibasic acid metabolism in Helicobacter pylori (strain P12)
Subsystem of Path2Models BMID000000142024, a genome-scale metabolic model of Helicobacter pylori (strain P12). It holds 1 reaction.
The model assigns no subsystems; reactions are grouped by the KEGG pathway of their KEGG reaction, so a group may be only a fragment of its pathway. Arrows are two-way because the pipeline did not curate directions.

- H(+) + 2 pyruvate <-> CO(2) + 2-acetyllactate in the intracellular. pyruvate:pyruvate acetaldehydetransferase (decarboxylating) (EC 2.2.1.6, 4.1.3.18), no gene assigned. KEGG R00006, R00226.